Glycolysis / Gluconeogenesis in an organism or community that the file does not name
Subsystem of MEint2729_SEED_model (celawson87/reverseEcology), a genome-scale metabolic model of an organism or community that the file does not name. It holds 15 reactions and 19 genes.
The model file names no subsystems; reactions are grouped by the subsystem or pathway that their identifiers have in BiGG, VMH, KEGG or MetaCyc, so a group may be only a fragment of its pathway.

1. 2-Phospho-D-glycerate hydro-lyase, EC 4.2.1.11
   2-Phospho-D-glycerate ⇌ H2O + Phosphoenolpyruvate  (cytosol_0)
   Genes: kb|g.261676.CDS.1231

2. ATP:pyruvate O2-phosphotransferase, EC 2.7.1.40
   ATP + Pyruvate ⇌ Phosphoenolpyruvate + ADP  (cytosol_0)
   Genes: kb|g.261676.CDS.1070

3. (S)-Lactate:NAD+ oxidoreductase, EC 1.1.1.27
   L-Lactate + NAD ⇌ H+ + Pyruvate + NADH  (cytosol_0)
   Genes: kb|g.261676.CDS.765

4. pyruvate:thiamin diphosphate acetaldehydetransferase, EC 2.2.1.6
   H+ + Pyruvate + TPP → 2-Hydroxyethyl-ThPP + CO2  (cytosol_0)
   Genes: ((kb|g.261676.CDS.1623 or kb|g.261676.CDS.207) and (kb|g.261676.CDS.206 or kb|g.261676.CDS.1624)) or kb|g.261676.CDS.135

5. 2-(alpha-Hydroxyethyl)thiamine diphosphate:lipoamide, EC 1.2.4.1
   Lipoamide + 2-Hydroxyethyl-ThPP ⇌ S-Acetyldihydrolipoamide + TPP  (cytosol_0)
   Genes: kb|g.261676.CDS.135

6. GTP:oxaloacetate carboxy-lyase (transphosphorylating), EC 4.1.1.32
   H+ + Oxaloacetate + GTP → CO2 + Phosphoenolpyruvate + GDP  (cytosol_0)
   Genes: kb|g.261676.CDS.558

7. ATP:D-glucose 6-phosphotransferase, EC 2.7.1.1
   ATP + beta-D-Glucose ⇌ beta-D-Glucose 6-phosphate + ADP  (cytosol_0)
   Genes: kb|g.261676.CDS.745

8. beta-D-Glucose 6-phosphate ketol-isomerase, EC 5.3.1.9
   beta-D-Glucose 6-phosphate ⇌ D-fructose-6-phosphate  (cytosol_0)
   Genes: kb|g.261676.CDS.595

9. alpha-D-Glucose 6-phosphate ketol-isomerase, EC 5.1.3.15
   D-glucose-6-phosphate ⇌ beta-D-Glucose 6-phosphate  (cytosol_0)
   Genes: kb|g.261676.CDS.595

10. Ethanol:NAD+ oxidoreductase, EC 1.1.1.1
   Ethanol + NAD ⇌ H+ + NADH + Acetaldehyde  (cytosol_0)
   Genes: kb|g.261676.CDS.1189 or kb|g.261676.CDS.1188

11. Acetaldehyde:NAD+ oxidoreductase, EC 1.2.1.3
   H2O + NAD + Acetaldehyde → 2 H+ + NADH + Acetate  (cytosol_0)
   Genes: kb|g.261676.CDS.1517

12. Acetate:CoA ligase (AMP-forming), EC 6.2.1.1
   H+ + ATP + Acetate + CoA ⇌ AMP + PPi + Acetyl-CoA  (cytosol_0)
   Genes: kb|g.261676.CDS.893

13. 2-Phospho-D-glycerate 2,3-phosphomutase, EC 5.4.2.4
   2-Phospho-D-glycerate ⇌ 3-Phosphoglycerate  (cytosol_0)
   Genes: kb|g.261676.CDS.1015 or kb|g.261676.CDS.1543

14. ATP:3-phospho-D-glycerate 1-phosphotransferase, EC 2.7.2.3
   H+ + ATP + 3-Phosphoglycerate ⇌ ADP + 1,3-Bisphospho-D-glycerate  (cytosol_0)
   Genes: kb|g.261676.CDS.1067

15. D-Glyceraldehyde-3-phosphate ketol-isomerase, EC 5.3.1.1
   Glyceraldehyde3-phosphate ⇌ Glycerone-phosphate  (cytosol_0)
   Genes: kb|g.261676.CDS.1068

Genes: kb|g.261676.CDS.1231, kb|g.261676.CDS.1517, kb|g.261676.CDS.595, kb|g.261676.CDS.765, kb|g.261676.CDS.558, kb|g.261676.CDS.1623, kb|g.261676.CDS.207, kb|g.261676.CDS.206, kb|g.261676.CDS.1624, kb|g.261676.CDS.135, kb|g.261676.CDS.893, kb|g.261676.CDS.745, kb|g.261676.CDS.1189, kb|g.261676.CDS.1188, kb|g.261676.CDS.1015, kb|g.261676.CDS.1543, kb|g.261676.CDS.1070, kb|g.261676.CDS.1067, kb|g.261676.CDS.1068